Model Exported from COBRA Toolbox (emilpaulitz/PCM): 2-Oxocarboxylic acid metabolism
Organism: an organism or community that the file does not name
37 reactions and 41 genes.

reaction | equation | compartment | EC | gene rule | PMID
R00480: ATP:L-aspartate 4-phosphotransferase | Adenosine 5-triphosphate + Aspartate → Adenosine 5-diphosphate + Aspartyl-4-phosphate | chloroplast | 2.7.2.4 | ATTul_0_3G11080 or ATTul_0_4G27430 or ATTul_0_5G20990 | -
R02649: ATP:N-acetyl-L-glutamate 5-phosphotransferase | Adenosine 5-triphosphate + H+, proton + N-Acetyl-L-glutamate ⇌ Adenosine 5-diphosphate + N-Acetyl-L-glutamate 5-phosphate | chloroplast | 2.7.2.8 | ATTul_0_3G52370 | -
R03443: N-acetyl-L-glutamate-5-semialdehyde:NADP+ 5-oxidoreductase (phosphrylating) | NADP+ + Orthophosphate + H+, proton + N-Acetyl-L-glutamate 5-semialdehyde ⇌ NADPH + N-Acetyl-L-glutamate 5-phosphate | chloroplast | 1.2.1.38 | ATTul_0_2G19950 | -
R02291: L-Aspartate-4-semialdehyde:NADP+ oxidoreductase (phosphorylating) | NADP+ + Orthophosphate + Aspartate 4-semialdehyde ⇌ NADPH + H+, proton + Aspartyl-4-phosphate | chloroplast | 1.2.1.11 | - | -
R02199: L-Isoleucine:2-oxoglutarate aminotransferase | alpha-Ketoglutarate, 2-Oxoglutarate + H+, proton + L-Isoleucine ⇌ Glutamate + (S)-3-Methyl-2-oxopentanoic acid | chloroplast | 2.6.1.42 | ATTul_0_3G44840 | -
R00355: L-Aspartate:2-oxoglutarate aminotransferase | alpha-Ketoglutarate, 2-Oxoglutarate + Aspartate ⇌ Glutamate + Oxaloacetate | chloroplast | 2.6.1.1 | ATTul_0_2G22120 or ATTul_0_4G39480 | -
R00694: L-Phenylalanine:2-oxoglutarate aminotransferase | alpha-Ketoglutarate, 2-Oxoglutarate + Phenylalanine ⇌ Glutamate + Phenylpyruvate | chloroplast | 2.6.1.1, 2.6.1.9 | ATTul_0_2G22120 or ATTul_0_4G39480 | -
R01090: L-Leucine:2-oxoglutarate aminotransferase | alpha-Ketoglutarate, 2-Oxoglutarate + L-Leucine ⇌ Glutamate + 4-Methyl-2-oxopentanoate | chloroplast | 2.6.1.42 | ATTul_0_3G44840 | -
R01214: L-Valine:2-oxoglutarate aminotransferase | alpha-Ketoglutarate, 2-Oxoglutarate + L-Valine ⇌ Glutamate + 3-Methyl-2-oxobutanoate | chloroplast | 2.6.1.42 | ATTul_0_3G44840 | -
R02282: N2-Acetyl-L-ornithine:L-glutamate N-acetyltransferase | Glutamate + H+, proton + N-Acetylornithine → L-Ornithine + N-Acetyl-L-glutamate | chloroplast | 2.3.1.35 | - | -
R00259: acetyl-CoA:L-glutamate N-acetyltransferase | [FA0705] CoA 2:0 [Acetyl coenzyme A] + Glutamate + H+, proton ⇌ CoA + N-Acetyl-L-glutamate | chloroplast | 2.3.1.1 | At2g37500 or At4g37670 or At2g22910 | -
R02283: N2-Acetyl-L-ornithine:2-oxoglutarate aminotransferase | alpha-Ketoglutarate, 2-Oxoglutarate + H+, proton + N-Acetylornithine ⇌ Glutamate + N-Acetyl-L-glutamate 5-semialdehyde | chloroplast | 2.6.1.11 | ATTul_0_1G72830 | -
R01213: acetyl-CoA:3-methyl-2-oxobutanoate C-acetyltransferase (thioester-hydrolysing, carboxymethyl-forming); | H2O, water + [FA0705] CoA 2:0 [Acetyl coenzyme A] + 3-Methyl-2-oxobutanoate → CoA + H+, proton + alpha-Isopropylmalate | chloroplast | 2.3.3.13 | ATTul_0_1G27210 or ATTul_0_1G66550 or ATTul_0_5G29640 | -
R03968: 2-Isopropylmalate hydro-lyase | 2 H+, proton + alpha-Isopropylmalate ⇌ H2O, water + 2-Isopropylmaleate | chloroplast | 4.2.1.33 | ATTul_0_2G41920 and ATTul_0_4G20910 | -
R00351: acetyl-CoA:oxaloacetate C-acetyltransferase (thioester-hydrolysing) | H2O, water + [FA0705] CoA 2:0 [Acetyl coenzyme A] + Oxaloacetate → CoA + H+, proton + Citrate | chloroplast | 2.3.3.1, 2.3.3.3, 2.3.3.5, 2.3.3.16 | - | -
R04001: 3-Isopropylmalate hydro-lyase | 2 H+, proton + (2R,3S)-3-Isopropylmalate ⇌ H2O, water + 2-Isopropylmaleate | chloroplast | 4.2.1.33 | ATTul_0_2G41920 and ATTul_0_4G20910 | -
R01325: citrate hydro-lyase (cis-aconitate-forming) | Citrate ⇌ H2O, water + cis-Aconitate | chloroplast | 4.2.1.3 | ATTul_0_2G13810 | -
R01900: isocitrate hydro-lyase (cis-aconitate-forming) | Isocitrate ⇌ H2O, water + cis-Aconitate | chloroplast | 4.2.1.3 | ATTul_0_2G13810 | -
R04441: (R)-2,3-Dihydroxy-3-methylbutanoate hydro-lyase | (R)-2,3-dihydroxy-3-methylbutanoate ⇌ H2O, water + 3-Methyl-2-oxobutanoate | chloroplast | 4.2.1.9 | ATTul_0_3G32990 | -
R03898: 2-methylmaleate hydratase; | H2O, water + 2-Methylmaleate → D-erythro-3-Methylmalate | chloroplast | 4.2.1.35 | GRMZM5G840002_T02.CDS or GRMZM2G370852_T03.CDS or GRMZM2G010044_T01.CDS or GRMZM2G370852_T01.CDS or GRMZM5G840002_T03.CDS or GRMZM5G840002_T01.CDS | -
R00994: (2R,3S)-3-methylmalate:NAD+ oxidoreductase | NADH + CO2, carbon dioxide + 2 H+, proton + 2-Oxobutanoate ⇌ NAD+ + D-erythro-3-Methylmalate | chloroplast | 1.1.1.85 | At5g14200 or At1g31180 or At1g80560 | -
R07399: rxn05109 | H2O, water + Pyruvate + [FA0705] CoA 2:0 [Acetyl coenzyme A] + H+, proton → CoA + (R)-2-Methylmalate | chloroplast | 2.3.3.21 | unknown gene | -
R03896: (R)-2-methylmalate hydro-lyase (2-methylmaleate-forming) | (R)-2-Methylmalate → H2O, water + 2-Methylmaleate | chloroplast | 4.2.1.35 | GRMZM5G840002_T02.CDS or GRMZM2G010044_T03.CDS or GRMZM2G370852_T01.CDS or GRMZM2G010044_T02.CDS or GRMZM2G370852_T03.CDS or GRMZM2G010044_T01.CDS or GRMZM2G010044_T04.CDS or GRMZM5G840002_T03.CDS or GRMZM5G840002_T01.CDS | -
R00669: N2-acetyl-L-ornithine amidohydrolase | H2O, water + N-Acetylornithine → Acetate + L-Ornithine + H+, proton | chloroplast | 3.5.1.14, 3.5.1.16 | Potri.001G143200 or Potri.003G091100 | -
R04426: (2R,3S)-3-isopropylmalate:NAD+ oxidoreductase | NAD+ + H+, proton + (2R,3S)-3-Isopropylmalate → NADH + (2S)-2-Isopropyl-3-oxosuccinate | chloroplast | 1.1.1.85 | ATTul_0_1G72790 | -
R01652: 2-Oxo-4-methyl-3-carboxypentanoate decarboxylation | (2S)-2-Isopropyl-3-oxosuccinate → CO2, carbon dioxide + H+, proton + 4-Methyl-2-oxopentanoate | chloroplast | 1.1.1.85 | ATTul_0_1G72790 | -
R04440: (R)-2,3-Dihydroxy-3-methylbutanoate:NADP+ oxidoreductase (isomerizing) | NADP+ + (R)-2,3-dihydroxy-3-methylbutanoate ⇌ NADPH + H+, proton + 3-Hydroxy-3-methyl-2-oxobutanoic acid | chloroplast | 1.1.1.86 | ATTul_0_3G53340 | -
R05068: (R)-2,3-Dihydroxy-3-methylpentanoate:NADP+ oxidoreductase (isomerizing) | NADP+ + (R)-2,3-Dihydroxy-3-methylpentanoate ⇌ NADPH + H+, proton + (R)-3-Hydroxy-3-methyl-2-oxopentanoate | chloroplast | 1.1.1.86 | ATTul_0_3G53340 | -
R08648: pyruvate:2-oxobutanoate acetaldehydetransferase (decarboxylating) | Pyruvate + 2 H+, proton + 2-Oxobutanoate → CO2, carbon dioxide + (S)-2-Aceto-2-hydroxybutanoate | chloroplast | 2.2.1.6 | ATTul_0_3G43760 | -
R05069: (S)-2-Aceto-2-hydroxybutanoate:NADP+ oxidoreductase (isomerizing) | (S)-2-Aceto-2-hydroxybutanoate ⇌ (R)-3-Hydroxy-3-methyl-2-oxopentanoate | chloroplast | 1.1.1.86 | ATTul_0_3G53340 | -
R00267: Isocitrate:NADP+ oxidoreductase (decarboxylating) | NADP+ + Isocitrate ⇌ NADPH + CO2, carbon dioxide + alpha-Ketoglutarate, 2-Oxoglutarate | chloroplast | 1.1.1.42 | - | -
R08549: 2-oxoglutarate:NAD+ 2-oxidoreductase (CoA-succinylating); | NAD+ + CoA + alpha-Ketoglutarate, 2-Oxoglutarate → NADH + CO2, carbon dioxide + Succinyl-CoA | chloroplast | 1.2.1.105 | GRMZM2G152958_T02.CDS or GRMZM2G152958_T01.CDS or GRMZM2G145595_T02.CDS or GRMZM2G145595_T01.CDS or GRMZM2G073774_T01.CDS | -
R01324: citrate hydroxymutase | Citrate ⇌ Isocitrate | chloroplast | 4.2.1.3 | ATTul_0_2G13810 | -
R10170: (2R,3S)-3-isopropylmalate hydro-lyase (2-isopropylmaleate-forming) | (2R,3S)-3-Isopropylmalate ⇌ alpha-Isopropylmalate | chloroplast | 4.2.1.33 | ATTul_0_2G41920 and ATTul_0_4G20910 | -
R05070: (R)-2,3-Dihydroxy-3-methylpentanoate hydro-lyase | (R)-2,3-Dihydroxy-3-methylpentanoate → H2O, water + (S)-3-Methyl-2-oxopentanoic acid | chloroplast | 4.2.1.9 | ATTul_0_3G32990 | -
R10052: (2R,3S)-3-isopropylmalate:NAD+ oxidoreductase | NAD+ + (2R,3S)-3-Isopropylmalate → NADH + CO2, carbon dioxide + 4-Methyl-2-oxopentanoate | chloroplast | 1.1.1.85 | ATTul_0_1G72790 | -
R00209: pyruvate:NAD+ 2-oxidoreductase (CoA-acetylating); | NAD+ + CoA + Pyruvate → NADH + CO2, carbon dioxide + [FA0705] CoA 2:0 [Acetyl coenzyme A] | chloroplast | 1.2.1.104 | - | -